One subsystem of Lactobacillus vini JP7.8.9 (Tjmoutinho/Lactobacillus), a genome-scale metabolic model of Liquorilactobacillus vini JP7.8.9: 3 reactions and 1 gene.
The model file names no subsystems; reactions are grouped by the subsystem or pathway that their identifiers have in BiGG, VMH, KEGG or MetaCyc, so a group may be only a fragment of its pathway.

reaction | equation | compartment | EC | gene rule | PMID
rxn07875 | H2O + NAD + Geranial ⇌ NADH + 2 H+ + Geranic acid | cytosol | 1.2.1.-, 1.2.1.86 | 1133851_._3_._peg_._1258 | -
rxn07876 | H2O + NAD + (R)-(+)-Citronellal ⇌ NADH + 2 H+ + Citronellate | cytosol | 1.2.1.- | 1133851_._3_._peg_._1258 | -
rxn07885 | H2O + NAD + (S)-(-)-Citronellal ⇌ NADH + 2 H+ + Citronellate | cytosol | 1.2.1.- | 1133851_._3_._peg_._1258 | -

Subsystem: Geraniol degradation